Tryptophan metabolism in Moraxella catarrhalis BBH18
Subsystem of 1236608.7 (emmamglass/PATHGENN), a genome-scale metabolic model of Moraxella catarrhalis BBH18. It holds 7 reactions and 7 genes.
The model file names no subsystems; reactions are grouped by the subsystem or pathway that their identifiers have in BiGG, VMH, KEGG or MetaCyc, so a group may be only a fragment of its pathway.
Gene identifiers with a prefix, such as mct:MCR_1464, appear to be sequence matches in KEGG and can belong to other species.

1. Hydorogen-peroxide:hydrogen-peroxide oxidoreductase, EC 1.11.1.21, 1.11.1.6
   2 3-Hydroxyanthranilate + 4 O2 -> 2 O2- + Cinnavalininate + 2 H2O2 + 2 H+  (cytosol)
   Genes: mct:MCR_1464

2. Indole Acetamide Hydrolase, EC 3.5.1.4
   Indole-3-acetamide + H2O -> Indoleacetate + NH3  (cytosol)
   Genes: lagg:B0E33_10030 or vei:Veis_0353

3. 3-Indoleacetonitrile aminohydrolase, EC 3.5.5.1
   3-Indoleacetonitrile + 2 H2O <-> NH3 + Indoleacetate  (cytosol)
   Genes: amc:MADE_1001325

4. Indole-3-acetaldehyde:NAD+ oxidoreductase, EC 1.2.1.3
   Indoleacetaldehyde + H2O + NAD <-> NADH + 2 H+ + Indoleacetate  (cytosol)
   Genes: sld:T261_0279

5. 5-Hydroxyindoleacetaldehyde:NAD+ oxidoreductase, EC 1.2.1.3
   5-Hydroxyindoleacetaldehyde + H2O + NAD <-> 5-Hydroxyindoleacetate + NADH + 2 H+  (cytosol)
   Genes: sld:T261_0279

6. 2-Oxoadipate Dehydrogenase Complex, EC 1.2.4.2, 1.8.1.4, 2.3.1.61
   2-Oxoadipate + NAD + CoA <-> Glutaryl-CoA + NADH + CO2  (cytosol)
   Genes: mct:MCR_0071

7. 2-Aminomuconate Aminohydrolase, EC 3.5.99.5
   o-Aminomuconate + H2O -> 4-Oxalocrotonate + NH3  (cytosol)
   Genes: cup:BKK80_32990